One subsystem of Fig3A_workspace (cristalzucsd/Achromobacter_xylosoxidans), a genome-scale metabolic model of Achromobacter: 172 reactions and 174 genes.

1. Xylulokinase, EC 2.7.1.17
   D-Xylulose + ATP -> H+ + D-Xylulose 5-phosphate + ADP  (cytosol)
   Genes: 222.273.peg.5512

2. L-ribulose-phosphate 4-epimerase, EC 5.1.3.4
   L-Ribulose 5-phosphate <-> D-Xylulose 5-phosphate  (cytosol)
   Genes: 222.273.peg.2420

3. Phosphopentomutase, EC 5.4.2, 5.4.2.2, 5.4.2.7
   Alpha-D-Ribose 1-phosphate <-> Alpha-D-Ribose 5-phosphate  (cytosol)
   Genes: 222.273.peg.4343 or 222.273.peg.5351

4. Ribose 5-phosphate phosphatase
   Alpha-D-Ribose 5-phosphate + H2O -> D-Ribose + Phosphate  (cytosol)
   Genes: 222.273.peg.3441

5. Ribokinase, EC 2.7.1.15
   D-Ribose + ATP -> Alpha-D-Ribose 5-phosphate + H+ + ADP  (cytosol)
   Genes: 222.273.peg.994

6. Arabinose-5-phosphate isomerase, EC 5.3.1.13
   D-Ribulose 5-phosphate <-> D-Arabinose 5-phosphate  (cytosol)
   Genes: 222.273.peg.5742

7. Aldehyde dehydrogenase (acetaldehyde, NADP), EC 1.2.1.-, 1.2.1.4, 1.2.1.5
   NADP+ + H2O + Acetaldehyde -> Acetate + 2 H+ + NADPH  (cytosol)
   Genes: 222.273.peg.4225 or 222.273.peg.444 or 222.273.peg.5278 or 222.273.peg.3091 or 222.273.peg.6042

8. L-rhamnose isomerase, EC 5.3.1.14
   L-Rhamnose <-> L-Rhamnulose  (cytosol)

9. Rhamnulokinase, EC 2.7.1.5
   ATP + L-Rhamnulose -> H+ + ADP + L-Rhamnulose 1-phosphate  (cytosol)

10. Rhamnulose-1-phosphate aldolase, EC 4.1.2.19
   L-Rhamnulose 1-phosphate <-> Dihydroxyacetone phosphate + L-Lactaldehyde  (cytosol)
   Genes: 222.273.peg.4188

11. Tagatose-bisphosphate aldolase, EC 4.1.2.40
   D-Tagatose 1,6-biphosphate <-> Dihydroxyacetone phosphate + Glyceraldehyde 3-phosphate  (cytosol)
   Genes: 222.273.peg.4860

12. Glycerol-3-phosphate dehydrogenase (NADP), EC 1.1.1.94
   Glycerol 3-phosphate + NADP+ <-> Dihydroxyacetone phosphate + H+ + NADPH  (cytosol)
   Genes: 222.273.peg.5693

13. L-fuculose 1-phosphate aldolase, EC 4.1.2.17
   L-Fuculose 1-phosphate <-> Dihydroxyacetone phosphate + L-Lactaldehyde  (cytosol)
   Genes: 222.273.peg.5663

14. Alkaline phosphatase, EC 3.1.3, 3.1.3.1, 3.1.3.2
   Dihydroxyacetone phosphate + H2O -> Phosphate + Dihydroxyacetone  (cytosol)
   Genes: 222.273.peg.2524 or 222.273.peg.4402

15. Dihydroxyacetone phosphotransferase, EC 2.7.1.121
   Phosphoenolpyruvate + Dihydroxyacetone -> Dihydroxyacetone phosphate + Pyruvate  (cytosol)
   Genes: 222.273.peg.2198

16. 2-dehydro-3-deoxy-6-phosphogalactonate aldolase, EC 4.1.2.21, 4.1.2.55
   2-Dehydro-3-deoxy-D-galactonate 6-phosphate <-> Glyceraldehyde 3-phosphate + Pyruvate  (cytosol)
   Genes: 222.273.peg.5492

17. Glyceraldehyde-3-phosphate phosphatase
   Glyceraldehyde 3-phosphate + H2O -> D-Glyceraldehyde + Phosphate  (cytosol)
   Genes: 222.273.peg.3441

18. Alcohol dehydrogenase (glycerol), EC 1.1.1.21, 1.1.1.72
   D-Glyceraldehyde + H+ + NADH <-> NAD+ + Glycerol  (cytosol)
   Genes: 222.273.peg.4820

19. Glycerol kinase, EC 2.7.1.30
   ATP + Glycerol -> H+ + Glycerol 3-phosphate + ADP  (cytosol)
   Genes: 222.273.peg.577 or 222.273.peg.3903

20. Glycerol-3-phosphatase, EC 3.1.3.2, 3.1.3.21
   Glycerol 3-phosphate + H2O -> Phosphate + Glycerol  (cytosol)
   Genes: 222.273.peg.4402

21. Glycerol dehydrogenase, EC 1.1.1.6
   NAD+ + Glycerol -> H+ + Dihydroxyacetone + NADH  (cytosol)
   Genes: 222.273.peg.4282

22. Methylisocitrate lyase, EC 4.1.3.30
   Methylisocitrate <-> Succinate + Pyruvate  (cytosol)
   Genes: 222.273.peg.1478 or 222.273.peg.1479

23. 2-dehydro-3-deoxy-D-arabinonate Aldolase
   2-dehydro-3-deoxy-D-arabinonate <-> Pyruvate + Glycolaldehyde  (cytosol)
   Genes: 222.273.peg.4477

24. 2-keto-3-deoxy-L-rhamnonate aldolase
   2-dehydro-3-deoxy-L-rhamnonate <-> L-Lactaldehyde + Pyruvate  (cytosol)
   Genes: 222.273.peg.4016

25. Lacaldehyde reductase (S-propane-1,2-diol forming), EC 1.1.1.77
   H+ + L-Lactaldehyde + NADH <-> NAD+ + (S)-Propane-1,2-diol  (cytosol)
   Genes: 222.273.peg.6042

26. Lactaldehyde dehydrogenase, EC 1.2.1.22
   NAD+ + L-Lactaldehyde + H2O -> 2 H+ + L-Lactate + NADH  (cytosol)
   Genes: 222.273.peg.4583 or 222.273.peg.393 or 222.273.peg.394 or 222.273.peg.395 or 222.273.peg.1608 or 222.273.peg.2184 or 222.273.peg.5480 or 222.273.peg.6043

27. Lacaldehyde reductase (S-propane-1,2-diol forming)
   H+ + L-Lactaldehyde + NADPH -> NADP+ + (S)-Propane-1,2-diol  (cytosol)
   Genes: 222.273.peg.4820 or 222.273.peg.3134

28. Propanoyl-CoA: succinate CoA-transferase, EC 2.8.3.1
   Propanoyl-CoA + Succinate -> Propionate (n-C3:0) + Succinyl-CoA  (cytosol)
   Genes: 222.273.peg.4714

29. Acetate-CoA ligase (ADP-forming), EC 6.2.1.13
   ATP + Propionate (n-C3:0) + CoA -> ADP + Phosphate + Propanoyl-CoA  (cytosol)
   Genes: 222.273.peg.1435 or 222.273.peg.1431

30. Phosphate acetyltransferase, EC 2.3.1.222, 2.3.1.8
   Phosphate + Propanoyl-CoA -> Propanoyl phosphate + CoA  (cytosol)
   Genes: 222.273.peg.2725 or 222.273.peg.4906

31. Propionate kinase, EC 2.7.2.15
   Propanoyl phosphate + ADP <-> ATP + Propionate (n-C3:0)  (cytosol)
   Genes: 222.273.peg.4908

32. 2-methylcitrate synthase, EC 2.3.3.5
   Propanoyl-CoA + H2O + Oxaloacetate -> H+ + 2-Methylcitrate + CoA  (cytosol)
   Genes: 222.273.peg.1477

33. 2-methylcitrate dehydratase, EC 4.2.1.79
   2-Methylcitrate -> Cis-2-Methylaconitate + H2O  (cytosol)
   Genes: 222.273.peg.1476

34. 2-methylisocitrate dehydratase, EC 4.2.1.99
   Cis-2-Methylaconitate + H2O <-> Methylisocitrate  (cytosol)
   Genes: 222.273.peg.1476 or 222.273.peg.5449 or 222.273.peg.5450

35. Propanoyl-CoA:NADP+ 2-oxidoreductase, EC 1.3.1.-, 1.3.1.84
   Propanoyl-CoA + NADP+ <-> H+ + NADPH + Propenoyl-CoA  (cytosol)
   Genes: 222.273.peg.4820

36. D-mannonate hydrolyase, EC 4.2.1.8
   D-Mannonate -> 2-Dehydro-3-deoxy-D-gluconate + H2O  (cytosol)
   Genes: 222.273.peg.551

37. 2-dehydro-3-deoxygluconokinase, EC 2.7.1.178, 2.7.1.45
   2-Dehydro-3-deoxy-D-gluconate + ATP -> H+ + ADP + 2-Dehydro-3-deoxy-D-gluconate 6-phosphate  (cytosol)
   Genes: 222.273.peg.1039

38. Altronate hydrolase, EC 4.2.1.7
   D-Altronate -> 2-Dehydro-3-deoxy-D-gluconate + H2O  (cytosol)
   Genes: 222.273.peg.2909

39. Phosphomannomutase, EC 5.4.2.8
   D-Mannose 1-phosphate <-> D-Mannose 6-phosphate  (cytosol)
   Genes: 222.273.peg.4343 or 222.273.peg.5351

40. Mannose-6-phosphate isomerase, EC 5.3.1.8
   D-Mannose 6-phosphate <-> D-Fructose 6-phosphate  (cytosol)
   Genes: 222.273.peg.2242 or 222.273.peg.4349

41. Sorbitol-6-phosphate dehydrogenase, EC 1.1.1.140
   NAD+ + D-Sorbitol 6-phosphate <-> H+ + D-Fructose 6-phosphate + NADH  (cytosol)
   Genes: 222.273.peg.4285

42. D-fructose 6-phosphate phosphatase
   H2O + D-Fructose 6-phosphate -> D-Fructose + Phosphate  (cytosol)
   Genes: 222.273.peg.3441

43. Xylose isomerase, EC 5.3.1.5
   D-Glucose <-> D-Fructose  (cytosol)

44. Hexokinase (D-fructose:ATP), EC 2.7.1.1, 2.7.1.4
   D-Fructose + ATP -> H+ + ADP + D-Fructose 6-phosphate  (cytosol)

45. Allulose 6-phosphate epimerase, EC 5.1.3, 5.1.3.-
   Allulose 6-phosphate <-> D-Fructose 6-phosphate  (cytosol)
   Genes: 222.273.peg.405

46. Mannose 6-phosphate phosphatase
   H2O + D-Mannose 6-phosphate -> Phosphate + D-Mannose  (cytosol)
   Genes: 222.273.peg.3441

47. UDPglucose 4-epimerase, EC 5.1.3.2
   UDPglucose <-> UDPgalactose  (cytosol)
   Genes: 222.273.peg.4341 or 222.273.peg.5340 or 222.273.peg.5479 or 222.273.peg.5905

48. Cinnamate dioxygenase, EC 1.14.12.19
   H+ + O2 + Trans-Cinnamate + NADH -> NAD+ + Cis-3-(3-carboxyethenyl)-3,5-cyclohexadiene-1,2-diol  (cytosol)
   Genes: 222.273.peg.1028 and 222.273.peg.628 and 222.273.peg.3010

49. 2,3-dihydroxycinnamate dehydrogenase, EC 1.3.1.87
   NAD+ + Cis-3-(3-carboxyethenyl)-3,5-cyclohexadiene-1,2-diol -> H+ + 2,3-dihydroxicinnamic acid + NADH  (cytosol)
   Genes: 222.273.peg.5583

50. Galactitol-1-phosphate dehydrogenase, EC 1.1.1.251, 1.1.1.
   NAD+ + Galactitol 1-phosphate <-> H+ + D-Tagatose 6-phosphate + NADH  (cytosol)
   Genes: 222.273.peg.547

51. Mannonate oxidoreductase, EC 1.1.1.57
   NAD+ + D-Mannonate <-> H+ + D-Fructuronate + NADH  (cytosol)
   Genes: 222.273.peg.552 or 222.273.peg.5288

52. Glucuronate isomerase (D-glucuronate), EC 5.3.1.12
   D-Glucuronate <-> D-Fructuronate  (cytosol)

53. Phosphoglycolate phosphatase, EC 3.1.3.18
   2-Phosphoglycolate + H2O -> Glycolate + Phosphate  (cytosol)
   Genes: 222.273.peg.404

54. Glycolate oxidase
   Glycolate + Ubiquinone-8 -> Glyoxylate + Ubiquinol-8  (cytosol)
   Genes: 222.273.peg.1748 and 222.273.peg.1746 and 222.273.peg.1747

55. Glycolate oxidase
   Glycolate + 2-Demethylmenaquinone 8 -> Glyoxylate + 2-Demethylmenaquinol 8  (cytosol)
   Genes: 222.273.peg.1748 and 222.273.peg.1746 and 222.273.peg.1747

56. 2,5-diketo-D-gluconate reductase (NADPH), EC 1.1.1, 1.1.1.215
   H+ + 2,5-diketo-D-gluconate + NADPH -> NADP+ + 5-Dehydro-D-gluconate  (cytosol)
   Genes: 222.273.peg.3682

57. L-idonate 5-dehydrogenase, EC 1.1.1.264, 1.1.1.366
   H+ + 5-Dehydro-D-gluconate + NADH <-> L-Idonate + NAD+  (cytosol)
   Genes: 222.273.peg.547

58. L-indonate 5-dehydrogenase (NADP), EC 1.1.1.264
   H+ + 5-Dehydro-D-gluconate + NADPH -> L-Idonate + NADP+  (cytosol)
   Genes: 222.273.peg.547

59. 5-dehydro-D-gluconate reductase, EC 1.1.1, 1.1.1.69
   H+ + 5-Dehydro-D-gluconate + NADPH -> D-Gluconate + NADP+  (cytosol)
   Genes: 222.273.peg.72

60. Gluconokinase, EC 2.7.1.12
   ATP + D-Gluconate -> H+ + ADP + 6-Phospho-D-gluconate  (cytosol)

61. Phosphogluconate phosphatase
   6-Phospho-D-gluconate + H2O -> Phosphate + D-Gluconate  (cytosol)
   Genes: 222.273.peg.5107

62. 5-keto-D-gluconate 5-reductase
   NAD+ + D-Gluconate <-> H+ + 5-Dehydro-D-gluconate + NADH  (cytosol)
   Genes: 222.273.peg.72 or 222.273.peg.1215

63. Adenosine hydrolase, EC 3.2.2.1, 3.2.2.7, 3.2.2.8
   Adenosine + H2O -> D-Ribose + Adenine  (cytosol)
   Genes: 222.273.peg.5584

64. Phosphoglucomutase, EC 5.4.2.2, 5.4.2.5, 5.4.2.8
   D-Glucose 1-phosphate <-> D-Glucose 6-phosphate  (cytosol)
   Genes: 222.273.peg.4343 or 222.273.peg.5351

65. Fructose-1-phosphate kinase, EC 2.7.1.56
   D-Fructose 1-phosphate + ATP -> H+ + ADP + D-Fructose 1,6-bisphosphate  (cytosol)

66. Trehalose-phosphatase, EC 3.1.3.12
   H2O + Alpha,alpha'-Trehalose 6-phosphate -> Phosphate + Trehalose  (cytosol)
   Genes: 222.273.peg.4908

67. 2,5-diketo-D-gluconate reductase
   H+ + 2,5-diketo-D-gluconate + NADPH -> 2-Dehydro-L-gulonate + NADP+  (cytosol)
   Genes: 222.273.peg.5172 or 222.273.peg.2259

68. 2-dehydro-L-gulonate reductase (NADH)
   H+ + 2-Dehydro-L-gulonate + NADH -> L-Idonate + NAD+  (cytosol)
   Genes: 222.273.peg.3682

69. 2-dehydro-L-gulonate reductase (NADPH)
   H+ + 2-Dehydro-L-gulonate + NADPH -> L-Idonate + NADP+  (cytosol)
   Genes: 222.273.peg.3682

70. 2-Dehydro-L-gulonate reductase to gluconate (NADH)
   H+ + 2-Dehydro-L-gulonate + NADH -> NAD+ + D-Gluconate  (cytosol)
   Genes: 222.273.peg.3682

71. 2-Dehydro-L-gulonate reductase to gluconate (NADPH)
   H+ + 2-Dehydro-L-gulonate + NADPH -> D-Gluconate + NADP+  (cytosol)
   Genes: 222.273.peg.3682

72. L-arabinose isomerase, EC 5.3.1.4, 5.3.1.5
   L-Arabinose <-> L-Ribulose  (cytosol)

73. L-ribulokinase (L-ribulose), EC 2.7.1.16
   ATP + L-Ribulose -> H+ + ADP + L-Ribulose 5-phosphate  (cytosol)

74. 3-(3-hydroxy-phenyl)propionate hydroxylase, EC 1.14.13.127
   H+ + O2 + 3-(3-hydroxy-phenyl)propionate + NADH -> 3-(2,3-Dihydroxyphenyl)propanoate + NAD+ + H2O  (cytosol)
   Genes: 222.273.peg.945

75. L-ascorbate 6-phosphate lactonase, EC 3.1.1, 3.1.1.-
   L-ascorbate-6-phosphate + H2O -> 3-keto-L-gulonate-6-phosphate + H+  (cytosol)

76. 3-keto-L-gulonate 6-phosphate decarboxylase, EC 4.1.1.85
   3-keto-L-gulonate-6-phosphate + H+ -> L-Xylulose 5-phosphate + CO2  (cytosol)

77. L-xylulose 5-phosphate 3-epimerase, EC 5.-.-.-, 5.1.3.22
   L-Xylulose 5-phosphate -> L-Ribulose 5-phosphate  (cytosol)

78. 2-hydroxy-6-ketonona-2,4-dienedioic acid hydrolase, EC 3.7.1.14
   H2O + 2-Hydroxy-6-oxonona-2,4-diene-1,9-dioate -> H+ + Succinate + 2-Oxopent-4-enoate  (cytosol)
   Genes: 222.273.peg.5608

79. 2-oxopent-4-enoate hydratase, EC 4.2.1.80
   H2O + 2-Oxopent-4-enoate -> 4-Hydroxy-2-oxopentanoate  (cytosol)
   Genes: 222.273.peg.3008 or 222.273.peg.4015

80. 2-O-alpha-mannosyl-6-phosphate-D-glycerate hydrolase, EC 3.2.1.170
   2(alpha-D-Mannosyl-6-phosphate)-D-glycerate + H2O -> (R)-Glycerate + D-Mannose 6-phosphate  (cytosol)
   Genes: 222.273.peg.5298

81. Tartronate semialdehyde reductase, EC 1.1.1, 1.1.1.60
   H+ + 2-Hydroxy-3-oxopropanoate + NADH <-> NAD+ + (R)-Glycerate  (cytosol)
   Genes: 222.273.peg.857

82. N-acetylmannosamine 6-phosphate epimerase, EC 5.1.3.9
   N-Acetyl-D-mannosamine 6-phosphate <-> N-Acetyl-D-glucosamine 6-phosphate  (cytosol)
   Genes: 222.273.peg.463

83. N-acetylglucosamine-6-phosphate deacetylase, EC 3.5.1.25
   N-Acetyl-D-glucosamine 6-phosphate + H2O -> Acetate + D-Glucosamine 6-phosphate  (cytosol)

84. Glucosamine-6-phosphate deaminase, EC 3.5.99.6
   H2O + D-Glucosamine 6-phosphate -> Ammonium + D-Fructose 6-phosphate  (cytosol)

85. Taurine dioxygenase, EC 1.14.11.17
   2-Oxoglutarate + O2 + Taurine -> H+ + Sulfite + Aminoacetaldehyde + Succinate + CO2  (cytosol)
   Genes: 222.273.peg.6079

86. Maltodextrin glucosidase (maltotriose), EC 3.2.1.20
   H2O + Maltotriose -> Maltose + D-Glucose  (cytosol)
   Genes: 222.273.peg.917

87. D-glucose O-acetyltransferase, EC 2.3.1.79
   Acetyl-CoA + D-Glucose <-> 6-Acetyl-D-glucose + CoA  (cytosol)
   Genes: 222.273.peg.3325

88. Amylomaltase (maltopentaose), EC 2.4.1.25
   Maltose + Maltopentaose -> D-Glucose + Maltohexaose  (cytosol)
   Genes: 222.273.peg.2943

89. Maltodextrin glucosidase (maltohexaose), EC 3.2.1.20
   Maltohexaose + H2O -> D-Glucose + Maltopentaose  (cytosol)
   Genes: 222.273.peg.917

90. Maltodextrin glucosidase (maltopentaose), EC 3.2.1.20, 3.2.1.74
   Maltopentaose + H2O -> D-Glucose + Maltotetraose  (cytosol)
   Genes: 222.273.peg.917

91. Amylomaltase (maltotetraose), EC 2.4.1.25
   Maltose + Maltotetraose -> D-Glucose + Maltopentaose  (cytosol)
   Genes: 222.273.peg.2943

92. Amylomaltase (maltohexaose), EC 2.4.1.25
   Maltose + Maltohexaose -> D-Glucose + Maltoheptaose  (cytosol)
   Genes: 222.273.peg.2943

93. Maltodextrin glucosidase (maltoheptaose), EC 3.2.1.20
   H2O + Maltoheptaose -> D-Glucose + Maltohexaose  (cytosol)
   Genes: 222.273.peg.917

94. Amylomaltase (maltotriose), EC 2.4.1.25
   Maltose + Maltotriose -> D-Glucose + Maltotetraose  (cytosol)
   Genes: 222.273.peg.2943

95. Maltose O-acetyltransferase, EC 2.3.1.79
   Acetyl-CoA + Maltose <-> Acetyl-maltose + CoA  (cytosol)
   Genes: 222.273.peg.3325

96. N-Acetylneuraminate lyase, EC 4.1.3.3
   N-Acetylneuraminate -> N-Acetyl-D-mannosamine + Pyruvate  (cytosol)
   Genes: 222.273.peg.4477

97. Phenylpropanoate Dioxygenase, EC 1.14.12.19
   H+ + O2 + Phenylpropanoate + NADH -> NAD+ + Cis-3-(3-carboxyethyl)-3,5-cyclohexadiene-1,2-diol  (cytosol)
   Genes: 222.273.peg.1028 and 222.273.peg.628 and 222.273.peg.3010

98. 2,3-dihydroxyphenylpropionate dehydrogenase, EC 1.3.1.87
   NAD+ + Cis-3-(3-carboxyethyl)-3,5-cyclohexadiene-1,2-diol -> H+ + 3-(2,3-Dihydroxyphenyl)propanoate + NADH  (cytosol)
   Genes: 222.273.peg.5583

99. 3-hydroxycinnamate hydroxylase, EC 1.14.13.127
   H+ + O2 + 3-hydroxycinnamic acid + NADH -> 2,3-dihydroxicinnamic acid + NAD+ + H2O  (cytosol)
   Genes: 222.273.peg.945

100. Malate decarboxylating oxidoreductase (decarboxylating), EC 1.1.1.83
   NAD+ + D-Malate -> Pyruvate + NADH + CO2  (cytosol)
   Genes: 222.273.peg.2039

101. UDPgalactose pyrophosphohydrolase, EC 3.6.1.45
   H2O + UDPgalactose -> Alpha-D-Galactose 1-phosphate + 2 H+ + UMP  (periplasm)
   Genes: 222.273.peg.313

102. UDP-N-acetyl-D-glucosamine pyrophosphohydrolase (periplasm), EC 3.6.1.45
   H2O + UDP-N-acetyl-D-glucosamine -> 2 H+ + N-Acetyl-D-glucosamine 1-phosphate + UMP  (periplasm)
   Genes: 222.273.peg.313

103. UDP-N-acetyl-D-galactosamine pyrophosphohydrolase (periplasm), EC 3.6.1.45
   H2O + UDP-N-acetyl-D-galactosamine -> 2 H+ + N-Acetyl-D-galactosamine 1-phosphate + UMP  (periplasm)
   Genes: 222.273.peg.313

104. UDP-D-glucuronate pyrophosphohydrolase (periplasm)
   H2O + UDP-D-glucuronate -> 2 H+ + D-Glucuronate 1-phosphate + UMP  (periplasm)
   Genes: 222.273.peg.313

105. Ribose 1-phosphokinase
   Alpha-D-Ribose 1-phosphate + ATP -> H+ + D-Ribose 1,5-bisphosphate + ADP  (cytosol)

106. Ribose-1,5-bisphosphokinase, EC 2.7.4.23
   D-Ribose 1,5-bisphosphate + ATP -> ADP + 5-Phospho-alpha-D-ribose 1-diphosphate  (cytosol)
   Genes: 222.273.peg.4876

107. 3-keto-L-gulonate kinase, EC 2.7.1.53
   ATP + 3-Dehydro-L-gulonate -> 3-keto-L-gulonate-6-phosphate + H+ + ADP  (cytosol)
   Genes: 222.273.peg.577

108. Allose kinase, EC 2.7.1.55
   D-Allose + ATP -> H+ + ADP + D-Allose 6-phosphate  (cytosol)
   Genes: 222.273.peg.933

109. Allose 6-phosphate isomerase, EC 5.3.1.6
   D-Allose 6-phosphate <-> Allulose 6-phosphate  (cytosol)
   Genes: 222.273.peg.1932

110. Propane-1,2-diol:NADP+ 1-oxidoreductase, EC 1.1.1
   H+ + NADPH + D-Lactaldehyde -> (R)-Propane-1,2-diol + NADP+  (cytosol)
   Genes: 222.273.peg.4225

111. Galactarate dehydratase, EC 4.2.1.42
   D-Galactarate -> 5-Dehydro-4-deoxy-D-glucarate + H2O  (cytosol)
   Genes: 222.273.peg.2909

112. 5-dehydro-4-deoxyglucarate aldolase, EC 4.1.2.20
   5-Dehydro-4-deoxy-D-glucarate -> 2-Hydroxy-3-oxopropanoate + Pyruvate  (cytosol)
   Genes: 222.273.peg.3998

113. Hydroxypyruvate isomerase, EC 5.3.1.22
   Hydroxypyruvate <-> 2-Hydroxy-3-oxopropanoate  (cytosol)
   Genes: 222.273.peg.5651 or 222.273.peg.5652

114. Methylmalonyl-CoA decarboxylase, EC 4.1.1.41, 4.1.1.9
   H+ + (S)-Methylmalonyl-CoA -> Propanoyl-CoA + CO2  (cytosol)
   Genes: 222.273.peg.4654

115. 2,5-diketo-D-gluconate reductase (NADH)
   H+ + 2,5-diketo-D-gluconate + NADH -> NAD+ + 5-Dehydro-D-gluconate  (cytosol)
   Genes: 222.273.peg.3682

116. Glycerol 2-phosphate phosphatase (periplasmic), EC 3.1.3.19
   H2O + Glycerol 2-phosphate -> Glycerol + Phosphate  (periplasm)
   Genes: 222.273.peg.1661

117. UDPglucose pyrophosphohydrolase, EC 3.6.1.45, 3.6.1.8, 3.6.1.9
   H2O + UDPglucose -> 2 H+ + D-Glucose 1-phosphate + UMP  (periplasm)
   Genes: 222.273.peg.2637

118. Aldehyde dehydrogenase (propanal, NADP)
   NADP+ + H2O + Propanal -> 2 H+ + Propionate (n-C3:0) + NADPH  (cytosol)
   Genes: 222.273.peg.4225 or 222.273.peg.5278 or 222.273.peg.393 or 222.273.peg.394 or 222.273.peg.395 or 222.273.peg.1608 or 222.273.peg.2184 or 222.273.peg.2482 or 222.273.peg.5480 or 222.273.peg.6043

119. Galactonate dehydratase, EC 4.2.1.140, 4.2.1.6
   D-Galactonate -> H2O + 2-Dehydro-3-deoxy-D-galactonate  (cytosol)
   Genes: 222.273.peg.5493

120. 2-dehydro-3-deoxygalactonokinase, EC 2.7.1.178, 2.7.1.58
   ATP + 2-Dehydro-3-deoxy-D-galactonate -> H+ + ADP + 2-Dehydro-3-deoxy-D-galactonate 6-phosphate  (cytosol)
   Genes: 222.273.peg.5491

121. 2 deoxyglucose 6 phosphatase, EC 3.1.3.68
   2 Deoxy D glucose 6 phosphate + H2O -> Phosphate + 2 Deoxy D glucose  (cytosol)
   Genes: 222.273.peg.3441

122. 2-Oxobutanoate formate lyase, EC 2.3.1, 2.3.1.54
   2-Oxobutanoate + CoA -> Propanoyl-CoA + Formate  (cytosol)

123. Formyl-CoA Transferase, EC 2.8.3.16
   Oxalate + Formyl-CoA(4-) <-> Oxalyl-CoA + Formate  (cytosol)
   Genes: 222.273.peg.466

124. Oxalyl-CoA decarboxylase, EC 4.1.1.8
   H+ + Oxalyl-CoA -> Formyl-CoA(4-) + CO2  (cytosol)
   Genes: 222.273.peg.900

125. 6-phospho-beta-glucosidase
   6-Phospho-beta-D-glucosyl-(1,4)-D-glucose + H2O -> D-Glucose + D-Glucose 6-phosphate  (cytosol)

126. D(-)-tartrate dehydratase, EC 4.2.1.81
   D-tartrate -> H2O + Oxaloacetate  (cytosol)
   Genes: 222.273.peg.967

127. L-galactonate oxidoreductase, EC 1.1.1.
   NAD+ + L-Galactonate -> H+ + D-Tagaturonate + NADH  (cytosol)
   Genes: 222.273.peg.4820 or 222.273.peg.547 or 222.273.peg.3134

128. L-xylulokinase, EC 2.7.1.53
   ATP + L-Xylulose -> H+ + L-Xylulose 5-phosphate + ADP  (cytosol)
   Genes: 222.273.peg.577

129. 3,5-cyclic-nucleotide phosphodiesterase
   Cyclic diguanosine monophosphate + H2O -> H+ + 5-Phosphoguanylyl(3->5)guanosine  (cytosol)
   Genes: 222.273.peg.5412 or 222.273.peg.2398 or 222.273.peg.5120 or 222.273.peg.616

130. Aldehyde dehydrogenase (phenylacetaldehyde, NAD), EC 1.2.1.39, 1.2.1.5
   NAD+ + Phenylacetaldehyde + H2O <-> 2 H+ + Phenylacetic acid + NADH  (cytosol)
   Genes: 222.273.peg.2048

131. Phenylacetate-CoA ligase, EC 6.2.1.30
   Phenylacetic acid + ATP + CoA -> Phenylacetyl-CoA + Diphosphate + AMP  (cytosol)
   Genes: 222.273.peg.1611

132. Phenylacetyl-CoA thioesterase
   Phenylacetyl-CoA + H2O -> H+ + Phenylacetic acid + CoA  (cytosol)
   Genes: 222.273.peg.1610

133. Ring 1,2-phenylacetyl-CoA epoxidase (NADPH)
   H+ + Phenylacetyl-CoA + O2 + NADPH -> NADP+ + H2O + Ring 1,2-epoxyphenylacetyl-CoA  (cytosol)
   Genes: 222.273.peg.1603

134. Ring 1,2-epoxyphenylacetyl-CoA isomerase (oxepin-CoA forming)
   Ring 1,2-epoxyphenylacetyl-CoA <-> 2-oxepin-2(3H)-ylideneacetyl-CoA  (cytosol)
   Genes: 222.273.peg.1609

135. Oxepin-CoA hydrolase/ 3-oxo-5,6-dehydrosuberyl-CoA semialdehyde dehydrogenase (NADP+)
   NADP+ + 2 H2O + 2-oxepin-2(3H)-ylideneacetyl-CoA -> 2 H+ + 3-oxo-5,6-dehydrosuberyl-CoA + NADPH  (cytosol)
   Genes: 222.273.peg.4337

136. 3-oxo-5,6-dehydrosuberyl-CoA thiolase, EC 2.3.1.223
   3-oxo-5,6-dehydrosuberyl-CoA + CoA -> Acetyl-CoA + 2,3-dehydroadipyl-CoA  (cytosol)
   Genes: 222.273.peg.1609 and 222.273.peg.3978

137. 2,3-dehydroadipyl-CoA hydratase, EC 4.2.1.17
   H2O + 2,3-dehydroadipyl-CoA <-> (3S)-3-Hydroxyadipyl-CoA  (cytosol)
   Genes: 222.273.peg.461 or 222.273.peg.462 or 222.273.peg.619 or 222.273.peg.966 or 222.273.peg.989 or 222.273.peg.2407 or 222.273.peg.3063 or 222.273.peg.3516 or 222.273.peg.3725 or 222.273.peg.3857 or 222.273.peg.4368 or 222.273.peg.4386 or 222.273.peg.4817

138. 3-hydroxyadipyl-CoA dehydrogenase (NAD+), EC 1.1.1.157, 1.1.1.35
   NAD+ + (3S)-3-Hydroxyadipyl-CoA <-> H+ + 3-Oxoadipyl-CoA + NADH  (cytosol)
   Genes: 222.273.peg.4284 or 222.273.peg.5600 or 222.273.peg.467 or 222.273.peg.2393 or 222.273.peg.4370 or 222.273.peg.4706

139. 3-oxoadipyl-CoA thiolase, EC 2.3.1.16, 2.3.1.174
   3-Oxoadipyl-CoA + CoA -> Acetyl-CoA + Succinyl-CoA  (cytosol)
   Genes: 222.273.peg.125 or 222.273.peg.2440 or 222.273.peg.3517 or 222.273.peg.3850 or 222.273.peg.4142 or 222.273.peg.4149 or 222.273.peg.4367 or 222.273.peg.4371 or 222.273.peg.4657 or 222.273.peg.3978

140. Acetyl-CoA:acetoacetyl-CoA transferase, EC 2.8.3.8, 2.8.3.9
   Acetyl-CoA + Acetoacetate -> Acetate + Acetoacetyl-CoA  (cytosol)
   Genes: 222.273.peg.1443 and 222.273.peg.1444

141. Acetyl-CoA:butyrate-CoA transferase, EC 2.8.3.8
   Acetyl-CoA + Butyrate (n-C4:0) -> Acetate + Butanoyl-CoA  (cytosol)
   Genes: 222.273.peg.1443 and 222.273.peg.1444

142. Acetyl-CoA:hexanoate-CoA transferase, EC 2.8.3.8
   Acetyl-CoA + Hexanoate (n-C6:0) -> Acetate + Hexanoyl-CoA (n-C6:0CoA)  (cytosol)
   Genes: 222.273.peg.1443 and 222.273.peg.1444

143. D-xylonate dehydratase
   D-Xylonate <-> H2O + 2-dehydro-3-deoxy-D-arabinonate  (cytosol)
   Genes: 222.273.peg.867

144. 1-O-Methyl-Beta-D-glucuronidase
   1-O-methyl-Beta-D-glucuronate + H2O -> D-Glucuronate + Methanol  (cytosol)

145. Myo-Inositol:oxygen oxidoreductase, EC 1.13.99.1
   O2 + Myo-Inositol <-> H+ + D-Glucuronate + H2O  (cytosol)

146. 1,3-propanediol dehydrogenase
   H+ + 3-Hydroxypropanal + NADPH <-> 1,3-Propanediol + NADP+  (cytosol)
   Genes: 222.273.peg.4419 or 222.273.peg.4594

147. Glycerol-2-phosphate phosphatase, EC 3.1.3.19
   Glycerol 2-phosphate + H2O -> Phosphate + Glycerol  (cytosol)
   Genes: 222.273.peg.4434

148. 2-hydroxyethyldisulfide reductase
   2 Reduced glutathione + 2-hydroxyethyldisulfide -> 2 Mercaptoethanol + Oxidized glutathione  (cytosol)
   Genes: 222.273.peg.2701

149. 7-?-hydroxysteroid dehydrogenase
   NAD+ + Cholate c -> H+ + 3?,12?-dihydroxy-7-oxo-5?-cholan-24-oate + NADH  (cytosol)
   Genes: 222.273.peg.5583

150. Phenylhydantoinase
   Phenylhydantoin + H2O -> Phenylureidoacetic acid  (cytosol)
   Genes: 222.273.peg.5440

151. Hydroxyphenylacetyl-CoA thioesterase
   3,4-dihydroxyphenylacetyl-CoA + H2O -> H+ + 3-4-Dihydroxyphenylacetate + CoA  (cytosol)
   Genes: 222.273.peg.1610

152. Chito-oligosaccharide mono-deacetylase
   Diacetylchitobiose-6-phosphate + H2O -> Acetate + N-monoacetylchitobiose 6'-phosphate  (cytosol)
   Genes: 222.273.peg.1495 or 222.273.peg.5852

153. NADPH-dependent curcumin reductase
   H+ + Curcumin + NADPH -> NADP+ + Dihydrocurcumin  (cytosol)
   Genes: 222.273.peg.3337

154. NADPH-dependent dihydrocurcumin reductase
   H+ + NADPH + Dihydrocurcumin -> NADP+ + Tetrahydrocurcumin  (cytosol)
   Genes: 222.273.peg.3337

155. Erythrose-4-phosphate phosphatase
   D-Erythrose 4-phosphate + H2O -> Phosphate + D-erythrose  (cytosol)
   Genes: 222.273.peg.3441

156. Ribulose-5-Phosphate Phosphatase
   D-Ribulose 5-phosphate + H2O -> D-Ribulose + Phosphate  (cytosol)
   Genes: 222.273.peg.3441

157. 3-sulfolactaldehyde reductase
   Sulpholactaldehyde + H+ + NADH -> NAD+ + 2,3-Dihydroxypropane-1-sulfonate  (cytosol)
   Genes: 222.273.peg.2679

158. 3-phosphohydroxypyruvate phosphatase
   H2O + 3-Phosphohydroxypyruvate -> Phosphate + Hydroxypyruvate  (cytosol)
   Genes: 222.273.peg.1597

159. Hydroxypyruvate reductase (NADPH), EC 1.1.1, 1.1.1.79, 1.1.1.81
   H+ + Hydroxypyruvate + NADPH -> NADP+ + (R)-Glycerate  (cytosol)
   Genes: 222.273.peg.27 or 222.273.peg.410 or 222.273.peg.504 or 222.273.peg.520 or 222.273.peg.854 or 222.273.peg.2355 or 222.273.peg.2362 or 222.273.peg.2363 or 222.273.peg.3081 or 222.273.peg.3682 or 222.273.peg.4005 or 222.273.peg.4060

160. Hydroxypyruvate reductase (NADH), EC 1.1.1.26, 1.1.1.29, 1.1.1.81
   H+ + Hydroxypyruvate + NADH -> NAD+ + (R)-Glycerate  (cytosol)
   Genes: 222.273.peg.27 or 222.273.peg.410 or 222.273.peg.504 or 222.273.peg.520 or 222.273.peg.854 or 222.273.peg.2355 or 222.273.peg.2362 or 222.273.peg.2363 or 222.273.peg.3081 or 222.273.peg.3682 or 222.273.peg.4005 or 222.273.peg.4060

161. L-rhamnonate dehydratase
   L-rhamnonate <-> 2-dehydro-3-deoxy-L-rhamnonate + H2O  (cytosol)
   Genes: 222.273.peg.4587

162. ?-D-ribose 1-methylphosphonate 5-triphosphate synthase
   Methylphosphonic acid + ATP -> ?-D-ribose-1-methylphosphonate-5-triphosphate + Adenine  (cytosol)
   Genes: 222.273.peg.4870

163. RPnTP hydrolase
   ?-D-ribose-1-methylphosphonate-5-triphosphate + H2O -> H+ + ?-D-ribose-1-methylphosphonate 5-phosphate + Diphosphate  (cytosol)
   Genes: 222.273.peg.4866

164. Carbon-phosphorous lyase
   ?-D-ribose-1-methylphosphonate 5-phosphate -> 5-phospho-?-D-ribose 1,2-cyclic phosphate + Methane  (cytosol)
   Genes: 222.273.peg.4869

165. D-fructose 1-phosphate phosphatase
   D-Fructose 1-phosphate + H2O -> D-Fructose + Phosphate  (cytosol)
   Genes: 222.273.peg.3441

166. 3-Hydroxypropanal Dehydrogenase
   NAD+ + 3-Hydroxypropanal + H2O -> 2 H+ + NADH + 3-Hydroxypropanoate  (cytosol)
   Genes: 222.273.peg.2184

167. 2-hydroxycyclohepta-1,4,6-triene-1-carboxyl-CoA thioesterase
   2-hydroxycyclohepta-1,4,6-triene-1-carboxyl-CoA + H2O -> 2-hydroxycyclohepta-1,4,6-triene-1-carboxylate + CoA  (cytosol)
   Genes: 222.273.peg.1466

168. 2-hydroxy-6-ketononotrienedioate hydrolase, EC 3.7.1.14
   H2O + 2-hydroxy-6-ketononatrienedioate -> H+ + Fumarate + 2-Oxopent-4-enoate  (cytosol)

169. Gamma-glutamyl-gamma-aminobutyric acid hydrolase, EC 3.5.1.94
   Gamma-glutamyl-gamma aminobutyric acid + H2O -> L-Glutamate + 4-Aminobutanoate  (cytosol)

170. Gamma glutamyl putrescine synthase, EC 6.3.1.11
   ATP + L-Glutamate + Putrescine -> H+ + ADP + Phosphate + Gamma-glutamyl-putrescine  (cytosol)
   Genes: 222.273.peg.6044

171. Gamma glutamyl putrescine oxidase
   O2 + Gamma-glutamyl-putrescine + H2O -> Ammonium + Hydrogen peroxide + Gamma-glutamyl-gamma-butyraldehyde  (cytosol)
   Genes: 222.273.peg.4578

172. Gamma-glutamyl-gamma aminobutyric acid dehydrogenase, EC 1.2.1.-
   NADP+ + H2O + Gamma-glutamyl-gamma-butyraldehyde <-> Gamma-glutamyl-gamma aminobutyric acid + 2 H+ + NADPH  (cytosol)
   Genes: 222.273.peg.4583 or 222.273.peg.393 or 222.273.peg.394 or 222.273.peg.395 or 222.273.peg.1608 or 222.273.peg.2184 or 222.273.peg.5480 or 222.273.peg.6043

Genes: 222.273.peg.2242, 222.273.peg.4349, 222.273.peg.5512, 222.273.peg.994, 222.273.peg.577, 222.273.peg.3903, 222.273.peg.4343, 222.273.peg.5351, 222.273.peg.5742, 222.273.peg.1748, 222.273.peg.1746, 222.273.peg.1747, 222.273.peg.4225, 222.273.peg.444, 222.273.peg.5278, 222.273.peg.3091, 222.273.peg.6042, 222.273.peg.2420, 222.273.peg.3998, 222.273.peg.551, 222.273.peg.2909, 222.273.peg.1039, 222.273.peg.4341, 222.273.peg.5340, 222.273.peg.5479, 222.273.peg.5905, 222.273.peg.4402, 222.273.peg.1028, 222.273.peg.628, 222.273.peg.3010, 222.273.peg.5583, 222.273.peg.4820, 222.273.peg.4188, 222.273.peg.4285, 222.273.peg.547, 222.273.peg.1443, 222.273.peg.1444, 222.273.peg.4860, 222.273.peg.552, 222.273.peg.5288, 222.273.peg.404, 222.273.peg.3682, 222.273.peg.2198, 222.273.peg.5492, 222.273.peg.5584, 222.273.peg.27, 222.273.peg.410, 222.273.peg.504, 222.273.peg.520, 222.273.peg.854, 222.273.peg.2355, 222.273.peg.2362, 222.273.peg.2363, 222.273.peg.3081, 222.273.peg.4005, 222.273.peg.4060, 222.273.peg.4908, 222.273.peg.917, 222.273.peg.5172, 222.273.peg.2259, 222.273.peg.5693, 222.273.peg.5663, 222.273.peg.1435, 222.273.peg.1431, 222.273.peg.3008, 222.273.peg.4015, 222.273.peg.945, 222.273.peg.4714, 222.273.peg.4282, 222.273.peg.1478, 222.273.peg.1479, 222.273.peg.5608, 222.273.peg.2725, 222.273.peg.4906, 222.273.peg.5298, 222.273.peg.463, 222.273.peg.1477, 222.273.peg.6079, 222.273.peg.2943, 222.273.peg.4477, 222.273.peg.4583, 222.273.peg.393, 222.273.peg.394, 222.273.peg.395, 222.273.peg.1608, 222.273.peg.2184, 222.273.peg.5480, 222.273.peg.6043, 222.273.peg.5491, 222.273.peg.1611, 222.273.peg.3325, 222.273.peg.2039, 222.273.peg.857, 222.273.peg.2524, 222.273.peg.313, 222.273.peg.4876, 222.273.peg.6044, 222.273.peg.3441, 222.273.peg.1932, 222.273.peg.933, 222.273.peg.405, 222.273.peg.4654, 222.273.peg.1476, 222.273.peg.1661, 222.273.peg.2637, 222.273.peg.2482, 222.273.peg.5493, 222.273.peg.4578, 222.273.peg.5651, 222.273.peg.5652, 222.273.peg.5449, 222.273.peg.5450, 222.273.peg.967, 222.273.peg.900, 222.273.peg.3134, 222.273.peg.5412, 222.273.peg.2398, 222.273.peg.5120, 222.273.peg.616, 222.273.peg.1609, 222.273.peg.4337, 222.273.peg.461, 222.273.peg.462, 222.273.peg.619, 222.273.peg.966, 222.273.peg.989, 222.273.peg.2407, 222.273.peg.3063, 222.273.peg.3516, 222.273.peg.3725, 222.273.peg.3857, 222.273.peg.4368, 222.273.peg.4386, 222.273.peg.4817, 222.273.peg.2048, 222.273.peg.125, 222.273.peg.2440, 222.273.peg.3517, 222.273.peg.3850, 222.273.peg.4142, 222.273.peg.4149, 222.273.peg.4367, 222.273.peg.4371, 222.273.peg.4657, 222.273.peg.3978, 222.273.peg.867, 222.273.peg.5107, 222.273.peg.4419, 222.273.peg.4594, 222.273.peg.4434, 222.273.peg.2701, 222.273.peg.5440, 222.273.peg.1610, 222.273.peg.1495, 222.273.peg.5852, 222.273.peg.72, 222.273.peg.3337, 222.273.peg.4016, 222.273.peg.1215, 222.273.peg.2679, 222.273.peg.4869, 222.273.peg.1597, 222.273.peg.4587, 222.273.peg.4870, 222.273.peg.4866, 222.273.peg.1466, 222.273.peg.466, 222.273.peg.1603, 222.273.peg.4284, 222.273.peg.5600, 222.273.peg.467, 222.273.peg.2393, 222.273.peg.4370, 222.273.peg.4706

Subsystem: Alternate Carbon Metabolism